# De Novo Triacylglycerol Biosynthesis TG(20:0/18:2(9Z,12Z)/18:1(11Z)) (SMP0019208, PW020083)

Organism: Homo sapiens
Category: Metabolite Pathway / Metabolic

## Description
A triglyceride (TG, triacylglycerol, TAG, or triacylglyceride) is an ester derived from glycerol and three fatty acids. Triglycerides are the main constituents of body fat in humans and other animals, as well as vegetable fat. They are also present in the blood to enable the bidirectional transference of adipose fat and blood glucose from the liver, and are a major component of human skin oils. (Wikipedia) De novo biosynthesis of triglycerides is also known as the phosphatidic acid pathway, and it is mainly associated with the liver and adipose tissue. All membrane-localized enzymes are coloured dark green in the image. First, dihydroxyacetone phosphate (or glycerone phosphate) from glycolysis is used by the cytosolic enzyme glycerol-3-phosphate dehydrogenase [NAD(+)] to synthesize sn-glycerol 3-phosphate. Second, the mitochondrial outer membrane enzyme glycerol-3-phosphate acyltransferase esterifies an acyl-group to the sn-1 position of sn-glycerol 3-phosphate to form 1-acyl-sn-glycerol 3-phosphate (lysophosphatidic acid or LPA). The next three steps are localized to the endoplasmic reticulum membrane. The enzyme 1-acyl-sn-glycerol-3-phosphate acyltransferase converts LPA into phosphatidic acid (1,2-diacyl-sn-glycerol 3-phosphate) by esterifying an acyl-group to the sn-2 position of the glycerol backbone. Next, magnesium-dependent phosphatidate phosphatase catalyzes the conversion of phosphatidic acid into diacylglycerol. Last, the enzyme diacylglycerol O-acyltransferase synthesizes triacylglycerol from diacylglycerol and a fatty acyl-CoA.

## Reactions and transport
1. NADH + Dihydroxyacetone phosphate + Hydrogen Ion => NAD + Glycerol 3-phosphate; enzyme: Glycerol-3-phosphate dehydrogenase [NAD(+)], cytoplasmic (GPD1)
2. Eicosanoyl-CoA + Glycerol 3-phosphate => Coenzyme A + LPA(20:0/0:0); enzyme: Glycerol-3-phosphate acyltransferase 1, mitochondrial (GPAM)
3. Linoleoyl-CoA + LPA(20:0/0:0) => Coenzyme A + PA(20:0/18:2(9Z,12Z)); enzyme: 1-acyl-sn-glycerol-3-phosphate acyltransferase alpha (AGPAT1)
4. Water + PA(20:0/18:2(9Z,12Z)) => Phosphate + DG(20:0/18:2(9Z,12Z)/0:0); enzyme: Phosphatidate phosphatase LPIN1 (LPIN1)
5. DG(20:0/18:2(9Z,12Z)/0:0) + cis-Vaccenoyl-CoA => Coenzyme A + TG(20:0/18:2(9Z,12Z)/18:1(11Z)); enzyme: Diacylglycerol O-acyltransferase 1 (DGAT1)

## Linked pathways
Glycolysis via Dihydroxyacetone phosphate

## Proteins
Glycerol-3-phosphate acyltransferase 1, mitochondrial (GPAM, Q9HCL2); Glycerol-3-phosphate dehydrogenase [NAD(+)], cytoplasmic (GPD1, P21695); 1-acyl-sn-glycerol-3-phosphate acyltransferase alpha (AGPAT1, Q99943); Diacylglycerol O-acyltransferase 1 (DGAT1, O75907); Phosphatidate phosphatase LPIN1 (LPIN1, Q14693)

## Metabolites
Coenzyme A; DG(20:0/18:2(9Z,12Z)/0:0); Dihydroxyacetone phosphate; Eicosanoyl-CoA; Glycerol 3-phosphate; Hydrogen Ion; LPA(20:0/0:0); Linoleoyl-CoA; NAD; NADH; PA(20:0/18:2(9Z,12Z)); Phosphate; TG(20:0/18:2(9Z,12Z)/18:1(11Z)); Water; cis-Vaccenoyl-CoA

## References
PMID 18238778, PMID 21873652, PMID 16214399, PMID 8944226, PMID 24549054, PMID 7772607, PMID 14702039, PMID 17974005